3-hydroxypropanoate/4-hydroxybutanate cycle in an organism or community that the file does not name
Subsystem of MAG4 (Sahak212/metabolic_models), a genome-scale metabolic model of an organism or community that the file does not name. It holds 6 reactions and 7 genes.

1. (R)-Methylmalonyl-CoA CoA-carbonylmutase, EC 5.4.99.2
   L-methylmalonyl-CoA <-> Succinyl-CoA  (cytosol)
   Genes: contig_2_682352_683986
   KEGG R00833; MetaNetX MNXR101661

2. Acetyl-CoA carbon-dioxide ligase, EC 2.1.3.15
   Acetyl-CoA + carboxybiotin -> Malonyl-CoA + BIOT  (cytosol)
   Genes: (contig_2_684948_686480 or contig_4_420252_421802) and contig_4_1037217_1036288 and contig_4_1038086_1037241

3. butanoyl-CoA:carbon-dioxide ligase (ADP-forming), EC 6.4.1.3
   4 H+ + ATP + H2CO3 + Butyryl-CoA -> Phosphate + ADP + Ethylmalonyl-CoA  (cytosol)
   Genes: contig_2_684948_686480 or contig_4_420252_421802
   KEGG R08924; MetaNetX MNXR112415

4. 4-hydroxybutyrate:CoA ligase (AMP-forming), EC 6.2.1.40
   ATP + CoA + 4-Hydroxybutanoate -> PPi + H+ + AMP + 4-Hydroxybutyryl-CoA  (cytosol)
   Genes: contig_3_343660_345120

5. biotin-carboxyl-carrier-protein:carbon-dioxide ligase (ADP-forming), EC 6.3.4.14
   ATP + H2CO3 + Holo-[carboxylase] -> Phosphate + H+ + ADP + Carboxybiotin-carboxyl-carrier protein  (cytosol)
   Genes: contig_2_478987_480333
   KEGG R04385; MetaNetX MNXR96330

6. Acetyl-CoA:carbon-dioxide ligase (ADP-forming), EC 2.1.3.15
   Acetyl-CoA + Carboxybiotin-carboxyl-carrier protein -> Malonyl-CoA + Holo-[carboxylase]  (cytosol)
   Genes: (contig_2_684948_686480 or contig_4_420252_421802) and contig_4_1037217_1036288 and contig_4_1038086_1037241
   KEGG R04386; MetaNetX MNXR95220

Genes: contig_2_682352_683986, contig_2_684948_686480, contig_4_420252_421802, contig_4_1037217_1036288, contig_4_1038086_1037241, contig_2_478987_480333, contig_3_343660_345120